CoA synthesis in Salmonella enterica subsp enterica serovar Typhi str E98 3139
Subsystem of AGORA2 Salmonella enterica subsp enterica serovar Typhi str E98 3139, a genome-scale metabolic model of Salmonella enterica subsp enterica serovar Typhi str E98 3139, version 2.01. It holds 12 reactions and 12 genes.

1. 3-methyl-2-oxobutanoate hydroxymethyltransferase, EC 2.1.2.11
   3-methyl-2-oxobutanoate + H2O + 5,10-Methylenetetrahydrofolate => 2-Dehydropantoate + 5,6,7,8-Tetrahydrofolate  (cytosol)
   Genes: 496064.4.1924.peg
   MetaNetX MNXR3626

2. 2-dehydropantoate 2-reductase, EC 1.1.1.169
   2-Dehydropantoate + H+ + NADPH => NADP+ + (R)-Pantoate  (cytosol)
   Genes: 496064.4.1490.peg or 496064.4.1877.peg

3. pantothenate synthase, EC 6.3.2.1
   beta-alanine + ATP + (R)-Pantoate => AMP + H+ + (R)-Pantothenate + Diphosphate  (cytosol)
   Genes: 496064.4.1925.peg
   MetaNetX MNXR4088

4. Pantothenate Kinase, EC 2.7.1.33
   ATP + (R)-Pantothenate => D-4-Phosphopantothenate + ADP + H+  (cytosol)
   Genes: 496064.4.638_7.peg
   Rhea 16376; KEGG R03018; MetaNetX MNXR103050

5. Phosphopantothenate-Cysteine Ligase, EC 6.3.2.-, 6.3.2.5
   D-4-Phosphopantothenate + ATP + L-cysteine => N-((R)-4-Phosphopantothenoyl)-L-cysteine + AMP + H+ + Diphosphate  (cytosol)
   Genes: Salmonellentericaenterica_010200002806
   Rhea 25159; KEGG R04230; MetaNetX MNXR103120

6. Phosphopantothenoylcysteine Decarboxylase, EC 4.1.1.36
   N-((R)-4-Phosphopantothenoyl)-L-cysteine + H+ => CO2 + Pantetheine 4-phosphate  (cytosol)
   Genes: 496064.4.597.peg
   Rhea 16796; KEGG R03269; MetaNetX MNXR103098

7. Phosphopantetheine Adenylyltransferase (Ec 2.7.7.3)
   ATP + H+ + Pantetheine 4-phosphate => Dephospho-CoA + Diphosphate  (cytosol)
   Genes: 496064.4.603_15.peg
   MetaNetX MNXR4514

8. Dephospho Coenzyme A Kinase, EC 2.7.1.24
   ATP + Dephospho-CoA => ADP + CoA + H+  (cytosol)
   Genes: 496064.4.116_12.peg or 496064.4.117_12.peg
   Rhea 18248; KEGG R00130; MetaNetX MNXR97762

9. ATP:Pantothenate 4-Phosphotransferase, EC 2.7.1.33
   ATP + pantetheine <=> ADP + H+ + Pantetheine 4-phosphate  (cytosol)
   Genes: 496064.4.638_7.peg
   MetaNetX MNXR5843

10. (R)-4-Phosphopantothenate:L-Cysteine Ligase Ec:6.3.2.5
   D-4-Phosphopantothenate + CTP + L-cysteine => N-((R)-4-Phosphopantothenoyl)-L-cysteine + CMP + H+ + Diphosphate  (cytosol)
   Genes: 496064.4.597.peg
   MetaNetX MNXR4400

11. acyl-carrier protein synthase, EC 2.7.8.7
   apoprotein + CoA => acyl carrier protein + H+ + adenosine 3,5-bismonophosphate(4-)  (cytosol)
   Genes: Salmonellentericaenterica_010200008853
   MetaNetX MNXR81542

12. [acyl-carrier-protein] phosphodiesterase, EC 3.1.4.14
   acyl carrier protein + H2O => apoprotein + H+ + Pantetheine 4-phosphate  (cytosol)
   Genes: Salmonellentericaenterica_010200006911
   MetaNetX MNXR81549

Genes: Salmonellentericaenterica_010200008853, Salmonellentericaenterica_010200006911, 496064.4.116_12.peg, 496064.4.117_12.peg, 496064.4.1490.peg, 496064.4.1877.peg, 496064.4.1924.peg, 496064.4.1925.peg, 496064.4.638_7.peg, 496064.4.597.peg, Salmonellentericaenterica_010200002806, 496064.4.603_15.peg